Polyketide sugar unit biosynthesis in Pseudomonas putida (strain KT2440)
Subsystem of Path2Models BMID000000141875, a genome-scale metabolic model of Pseudomonas putida (strain KT2440). It holds 4 reactions and 12 genes.
The model assigns no subsystems; reactions are grouped by the KEGG pathway of their KEGG reaction, so a group may be only a fragment of its pathway. Arrows are two-way because the pipeline did not curate directions.

reaction | equation | compartment | EC | gene rule | PMID
dTDP-6-deoxy-L-talose:NADP+ 4-oxidoreductase | H(+) + dTDP-4-dehydro-6-deoxy-L-mannose(2-) + NADPH ⇌ NADP(+) + dTDP-6-deoxy-beta-L-mannose | intracellular | 1.1.1.133, 1.1.1.134 | PP_0500 or PP_1784 or MetaCyc_GIXO_518_MONOMER or MetaCyc_GIXO_1829_MONOMER | -
dTDP-4-dehydro-6-deoxy-D-glucose 3,5-epimerase | dTDP-4-dehydro-6-deoxy-L-mannose(2-) ⇌ dTDP-4-dehydro-6-deoxy-alpha-D-glucose | intracellular | 5.1.3.13 | PP_0265 or PP_1782 or MetaCyc_GIXO_273_MONOMER or MetaCyc_GIXO_1827_MONOMER | -
dTDPglucose 4,6-hydro-lyase | H2O + dTDP-4-dehydro-6-deoxy-alpha-D-glucose ⇌ dTDP-alpha-D-glucose | intracellular | 4.2.1.46 | PP_1785 or MetaCyc_GIXO_1830_MONOMER | -
dTTP:alpha-D-glucose-1-phosphate thymidylyltransferase | H(+) + diphosphate(3-) + dTDP-alpha-D-glucose ⇌ H(+) + dTTP(3-) + alpha-D-glucose 1-phosphate(2-) | intracellular | 2.7.7.24, 2.7.7.33 | PP_1783 or MetaCyc_GIXO_1828_MONOMER | -

Genes: PP_0500, PP_1784, MetaCyc_GIXO_518_MONOMER, MetaCyc_GIXO_1829_MONOMER, PP_0265, PP_1782, MetaCyc_GIXO_273_MONOMER, MetaCyc_GIXO_1827_MONOMER, PP_1785, MetaCyc_GIXO_1830_MONOMER, PP_1783, MetaCyc_GIXO_1828_MONOMER